Limonene and pinene degradation - Streptococcus pyogenes Manfredo (serotype M5)
KEGG pathway spf00903
Organism: Streptococcus pyogenes Manfredo (serotype M5) (Prokaryotes > Bacteria > Bacilli > Streptococcus)
Projected from a reference pathway through KEGG orthologs, so not all of it need apply to this organism.
Class: Metabolism > Metabolism of terpenoids and polyketides

## Reactions
- (3S,6R)-6-Isopropenyl-3-methyl-2-oxo-oxepanone => (5R)-6-Hydroxy-5-isopropenyl-2-methylhexanoate. (3S,6R)-6-Isopropenyl-3-methyl-2-oxo-oxepanone + H2O <=> (5R)-6-Hydroxy-5-isopropenyl-2-methylhexanoate (R06391, EC 3.1.1.83). Catalysed by epsilon-lactone hydrolase: SpyM50796.
- (4R,7R)-4-Isopropenyl-7-methyl-2-oxo-oxepanone => (3R)-6-Hydroxy-3-isopropenyl-heptanoate. (4R,7R)-4-Isopropenyl-7-methyl-2-oxo-oxepanone + H2O <=> (3R)-6-Hydroxy-3-isopropenyl-heptanoate (R06390, EC 3.1.1.83). Catalysed by epsilon-lactone hydrolase: SpyM50796.
- (3S,6S)-6-Isopropenyl-3-methyl-2-oxo-oxepanone => (5S)-6-Hydroxy-5-isopropenyl-2-methylhexanoate. (3S,6S)-6-Isopropenyl-3-methyl-2-oxo-oxepanone + H2O <=> (5S)-6-Hydroxy-5-isopropenyl-2-methylhexanoate (R06393, EC 3.1.1.83). Catalysed by epsilon-lactone hydrolase: SpyM50796.
- (4S,7R)-4-Isopropenyl-7-methyl-2-oxo-oxepanone => (3S)-6-Hydroxy-3-isopropenyl-heptanoate. (4S,7R)-4-Isopropenyl-7-methyl-2-oxo-oxepanone + H2O <=> (3S)-6-Hydroxy-3-isopropenyl-heptanoate (R06392, EC 3.1.1.83). Catalysed by epsilon-lactone hydrolase: SpyM50796.
